Path2Models BMID000000141026: Glucosinolate biosynthesis
Organism: Methylococcus capsulatus (strain ATCC 33009 / NCIMB 11132 / Bath)
3 reactions and 1 gene.
The model assigns no subsystems; reactions are grouped by the KEGG pathway of their KEGG reaction, so a group may be only a fragment of its pathway. Arrows are two-way because the pipeline did not curate directions.

- 3-methyl-2-oxobutanoate + L-glutamate <=> L-valine zwitterion + 2-oxoglutarate in the intracellular. L-Valine:2-oxoglutarate aminotransferase (EC 2.6.1.42, 2.6.1.6), encoded by MCA_RS11485.
- 2-oxoglutarate + L-isoleucine zwitterion <=> (S)-3-methyl-2-oxovalerate + L-glutamate in the intracellular. L-Isoleucine:2-oxoglutarate aminotransferase (EC 2.6.1.42, 2.6.1.67), encoded by MCA_RS11485.
- 4-methyl-2-oxopentanoate + L-glutamate <=> L-leucine zwitterion + 2-oxoglutarate in the intracellular. L-Leucine:2-oxoglutarate aminotransferase (EC 2.6.1.42, 2.6.1.6, 2.6.1.67), encoded by MCA_RS11485.